Organism: Saccharomyces cerevisiae S288C
Source: YMDB

## Reactions of these enzymes among the pathway's metabolites
1. PA(10:0/15:1(9Z)) + Hydrogen Ion + Cytidine triphosphate => Pyrophosphate + CDP-DG(10:0/15:1(9Z)); enzyme: Phosphatidate cytidylyltransferase (CDS1), Phosphatidate cytidylyltransferase, mitochondrial (TAM41)
2. CDP-DG(10:0/15:1(9Z)) + Glycerol 3-phosphate => PGP(16:0/16:0) + Hydrogen Ion + Cytidine monophosphate; enzyme: CDP-diacylglycerol--glycerol-3-phosphate 3-phosphatidyltransferase (PGS1)
3. PGP(16:0/16:0) + water => phosphate + PG(16:0/16:0); enzyme: Phosphatidylglycerophosphatase GEP4, mitochondrial (GEP4)
4. PG(16:0/16:0) + CDP-DG(16:1(11Z)/25:0) => Cytidine monophosphate + Hydrogen Ion + CL(10:0/15:1(9Z)/16:1(11Z)/25:0); enzyme: Cardiolipin synthase (CRD1)
5. CL(10:0/15:1(9Z)/16:1(11Z)/25:0) => 1-MLCL(0:0/16:0/16:0/16:0); enzyme: Cld1p (N1P9W4)
6. 2-MLCL(16:0/16:0/16:0/0:0) => CL(10:0/15:1(9Z)/16:1(11Z)/25:0); enzyme: Taz1p (N1NWI7)

## Proteins
Probable 1-acyl-sn-glycerol-3-phosphate acyltransferase (SLC1, YDL052C, P33333); Glycerol-3-phosphate O-acyltransferase 1 (GPT1, YBL011W, P32784); Glycerol-3-phosphate O-acyltransferase 2 (GPT2, YKR067W, P36148); Lysophospholipid acyltransferase (ALE1, YOR175C, Q08548); CDP-diacylglycerol--glycerol-3-phosphate 3-phosphatidyltransferase (PGS1, YCL004W, P25578); Phosphatidate cytidylyltransferase (CDS1, YBR029C, P38221); Cardiolipin synthase (CRD1, YDL142C, Q07560); Lipase 5 (TGL5, YOR081C, Q12043); Lipase 4 (TGL4, YKR089C, P36165); Phosphatidylglycerophosphatase GEP4, mitochondrial (GEP4, YHR100C, P38812); Taz1p (N1NWI7); Cld1p (N1P9W4); Mitochondrial distribution and morphology protein 35 (MDM35, YKL053C-A, O60200); Mitochondrial distribution and morphology protein 10 (MDM10, YAL010C, P18409); Maintenance of mitochondrial morphology protein 1 (MMM1, YLL006W, P41800); Mitochondrial distribution and morphology protein 34 (MDM34, YGL219C, P53083); Phosphatidate cytidylyltransferase, mitochondrial (TAM41, YGR046W, P53230); Protein UPS1, mitochondrial (UPS1, YLR193C, Q05776); Lysophosphatidic acid:oleoyl-CoA acyltransferase 1 (LOA1, YPR139C, Q06508); Mitochondrial distribution and morphology protein 12 (MDM12, YOL009C, Q92328)

## Metabolites
Coenzyme A; Glycerol 3-phosphate; Pyrophosphate; LPA(16:0/0:0); Cytidine triphosphate; Palmityl-CoA; Dihydroxyacetone phosphate; Cytidine monophosphate; NADPH; NADP; hexadec-2-enoyl-CoA; palmitoyl-CoA; hydron; water; phosphate; PA(16:0/16:1(9Z)); CL(10:0/15:1(9Z)/16:1(11Z)/25:0); 1-MLCL(0:0/16:0/16:0/16:0); 2-MLCL(16:0/16:0/16:0/0:0); CDP-DG(10:0/15:1(9Z)); CDP-DG(16:1(11Z)/25:0); PA(10:0/15:1(9Z)); PGP(16:0/16:0); PG(16:0/16:0); Glycerone phosphate

Pathway: Cardiolipin Biosynthesis CL(10:0/15:1(9Z)/16:1(11Z)/25:0) (PW005075)